One subsystem of AGORA2 Bacteroides sp 20 3, a genome-scale metabolic model of Bacteroides sp 20 3, version 2.01: 520 reactions (part 1 of 3).

- 1-hydroxy S-ibuprofen-glucuronide [extracellular space] <=> 1-hydroxy S-ibuprofen-glucuronide [periplasm]. 1-hydroxy S-ibuprofen-glucuronide diffusion extracellular to periplasm, no gene assigned.
- 1-hydroxy S-ibuprofen [extracellular space] <=> 1-hydroxy S-ibuprofen [periplasm]. 1-hydroxy S-ibuprofen diffusion extracellular to periplasm, no gene assigned.
- 1-OH-midazolam-glucuronide [extracellular space] <=> 1-OH-midazolam-glucuronide [periplasm]. 1-OH-midazolam-glucuronide diffusion extracellular to periplasm, no gene assigned.
- 1-OH-midazolam [extracellular space] <=> 1-OH-midazolam [periplasm]. 1-OH-midazolam diffusion extracellular to periplasm, no gene assigned.
- 2-hydroxy-atorvastatin-acyl-glucuronide [extracellular space] <=> 2-hydroxy-atorvastatin-acyl-glucuronide [periplasm]. 2-hydroxy-atorvastatin-acyl-glucuronide diffusion extracellular to periplasm, no gene assigned.
- 2-hydroxy-atorvastatin-acid / ortho-hydroxy-atorvastatin acid [extracellular space] <=> 2-hydroxy-atorvastatin-acid / ortho-hydroxy-atorvastatin acid [periplasm]. 2-hydroxy-atorvastatin-acid / ortho-hydroxy-atorvastatin acid diffusion extracellular to periplasm, no gene assigned.
- 2-hydroxy-atorvastatin-lactone-glucuronide [extracellular space] <=> 2-hydroxy-atorvastatin-lactone-glucuronide [periplasm]. 2-hydroxy-atorvastatin-lactone-glucuronide diffusion extracellular to periplasm, no gene assigned.
- 2-hydroxy-atorvastatin-lactone / ortho-hydroxy-atorvastatin lactone [extracellular space] <=> 2-hydroxy-atorvastatin-lactone / ortho-hydroxy-atorvastatin lactone [periplasm]. 2-hydroxy-atorvastatin-lactone / ortho-hydroxy-atorvastatin lactone diffusion extracellular to periplasm, no gene assigned.
- 2-hydroxy S-ibuprofen-glucuronide [extracellular space] <=> 2-hydroxy S-ibuprofen-glucuronide [periplasm]. 2-hydroxy S-ibuprofen-glucuronide diffusion extracellular to periplasm, no gene assigned.
- 2-hydroxy-S-ibuprofen [extracellular space] <=> 2-hydroxy-S-ibuprofen [periplasm]. 2-hydroxy-S-ibuprofen diffusion extracellular to periplasm, no gene assigned.
- 2-Hydroxyphenylacetate [extracellular space] <=> 2-Hydroxyphenylacetate [periplasm]. 2-Hydroxyphenylacetate diffusion extracellular to periplasm, no gene assigned.
- 2-Hydroxyphenylacetate [periplasm] + H+ [periplasm] <=> 2-Hydroxyphenylacetate [cytosol] + H+ [cytosol]. 2-Hydroxyphenylacetate transport in via proton symport reversible, periplasmatic, no gene assigned.
- 2-Hydroxy Carbamazepine Glucuronide [extracellular space] <=> 2-Hydroxy Carbamazepine Glucuronide [periplasm]. 2-Hydroxy Carbamazepine Glucuronide diffusion extracellular to periplasm, no gene assigned.
- 2-Hydroxycarbamazepine [extracellular space] <=> 2-Hydroxycarbamazepine [periplasm]. 2-Hydroxycarbamazepine diffusion extracellular to periplasm, no gene assigned.
- 2-Hydroxymetronidazole Glucuronide [extracellular space] <=> 2-Hydroxymetronidazole Glucuronide [periplasm]. 2-Hydroxymetronidazole Glucuronide diffusion extracellular to periplasm, no gene assigned.
- 2-Hydroxymetronidazole [extracellular space] <=> 2-Hydroxymetronidazole [periplasm]. 2-Hydroxymetronidazole diffusion extracellular to periplasm, no gene assigned.
- 3-hydroxy S-ibuprofen-glucuronide [extracellular space] <=> 3-hydroxy S-ibuprofen-glucuronide [periplasm]. 3-hydroxy S-ibuprofen-glucuronide diffusion extracellular to periplasm, no gene assigned.
- 3-hydroxy S-ibuprofen [extracellular space] <=> 3-hydroxy S-ibuprofen [periplasm]. 3-hydroxy S-ibuprofen diffusion extracellular to periplasm, no gene assigned.
- 3-methoxy-acetaminophen [extracellular space] <=> 3-methoxy-acetaminophen [periplasm]. 3-methoxy-acetaminophen diffusion extracellular to periplasm, no gene assigned.
- 3-Hydroxy Carbamazepine Glucuronide [extracellular space] <=> 3-Hydroxy Carbamazepine Glucuronide [periplasm]. 3-Hydroxy Carbamazepine Glucuronide diffusion extracellular to periplasm, no gene assigned.
- 3-Hydroxycarbamazepine [extracellular space] <=> 3-Hydroxycarbamazepine [periplasm]. 3-Hydroxycarbamazepine diffusion extracellular to periplasm, no gene assigned.
- 3-Hydroxydesloratadine Glucuronide [extracellular space] <=> 3-Hydroxydesloratadine Glucuronide [periplasm]. 3-Hydroxydesloratadine Glucuronide diffusion extracellular to periplasm, no gene assigned.
- 3-Hydroxydesloratadine [extracellular space] <=> 3-Hydroxydesloratadine [periplasm]. 3-Hydroxydesloratadine diffusion extracellular to periplasm, no gene assigned.
- 3-Hydroxy N-Desethylamiodarone Glucuronide (3-Hydroxy_MDEA_Glc) (M15) [extracellular space] <=> 3-Hydroxy N-Desethylamiodarone Glucuronide (3-Hydroxy_MDEA_Glc) (M15) [periplasm]. 3-Hydroxy N-Desethylamiodarone Glucuronide (3-Hydroxy_MDEA_Glc) (M15) diffusion extracellular to periplasm, no gene assigned.
- 3-Hydroxy N-Desethylamiodarone (3-Hydroxy_MDEA) (M8) [extracellular space] <=> 3-Hydroxy N-Desethylamiodarone (3-Hydroxy_MDEA) (M8) [periplasm]. 3-Hydroxy N-Desethylamiodarone (3-Hydroxy_MDEA) (M8) diffusion extracellular to periplasm, no gene assigned.
- 3-Hydroxymorphinan O-Glucuronide [extracellular space] <=> 3-Hydroxymorphinan O-Glucuronide [periplasm]. 3-Hydroxymorphinan O-Glucuronide diffusion extracellular to periplasm, no gene assigned.
- 3-Hydroxymorphinan [extracellular space] <=> 3-Hydroxymorphinan [periplasm]. 3-Hydroxymorphinan diffusion extracellular to periplasm, no gene assigned.
- 4-Dehydroxytempol 1-O-Glucuronide [extracellular space] <=> 4-Dehydroxytempol 1-O-Glucuronide [periplasm]. 4-Dehydroxytempol 1-O-Glucuronide diffusion extracellular to periplasm, no gene assigned.
- 4-Dehydroxytempol [extracellular space] <=> 4-Dehydroxytempol [periplasm]. 4-Dehydroxytempol diffusion extracellular to periplasm, no gene assigned.
- 4-OH-midazolam-glucuronide [extracellular space] <=> 4-OH-midazolam-glucuronide [periplasm]. 4-OH-midazolam-glucuronide diffusion extracellular to periplasm, no gene assigned.
- 4-OH-midazolam [extracellular space] <=> 4-OH-midazolam [periplasm]. 4-OH-midazolam diffusion extracellular to periplasm, no gene assigned.
- 4-Hydroxydiclofenac Glucuronide [extracellular space] <=> 4-Hydroxydiclofenac Glucuronide [periplasm]. 4-Hydroxydiclofenac Glucuronide diffusion extracellular to periplasm, no gene assigned.
- 4-Hydroxydiclofenac [extracellular space] <=> 4-Hydroxydiclofenac [periplasm]. 4-Hydroxydiclofenac diffusion extracellular to periplasm, no gene assigned.
- 4-Hydroxybenzyl Ketoprofen Glucuronide [extracellular space] <=> 4-Hydroxybenzyl Ketoprofen Glucuronide [periplasm]. 4-Hydroxybenzyl Ketoprofen Glucuronide diffusion extracellular to periplasm, no gene assigned.
- 4-Hydroxybenzyl Ketoprofen [extracellular space] <=> 4-Hydroxybenzyl Ketoprofen [periplasm]. 4-Hydroxybenzyl Ketoprofen diffusion extracellular to periplasm, no gene assigned.
- 4-Hydroxy Levamisole Glucuronide [extracellular space] <=> 4-Hydroxy Levamisole Glucuronide [periplasm]. 4-Hydroxy Levamisole Glucuronide diffusion extracellular to periplasm, no gene assigned.
- 4-Hydroxy Levamisole (M1) [extracellular space] <=> 4-Hydroxy Levamisole (M1) [periplasm]. 4-Hydroxy Levamisole (M1) diffusion extracellular to periplasm, no gene assigned.
- 4-Hydroxymethamphetamine Glucuronide [extracellular space] <=> 4-Hydroxymethamphetamine Glucuronide [periplasm]. 4-Hydroxymethamphetamine Glucuronide diffusion extracellular to periplasm, no gene assigned.
- 4-Hydroxymethamphetamine [extracellular space] <=> 4-Hydroxymethamphetamine [periplasm]. 4-Hydroxymethamphetamine diffusion extracellular to periplasm, no gene assigned.
- 4-Hydroxypropranolol Glucuronide [extracellular space] <=> 4-Hydroxypropranolol Glucuronide [periplasm]. 4-Hydroxypropranolol Glucuronide diffusion extracellular to periplasm, no gene assigned.
- 4-Hydroxypropanolol [extracellular space] <=> 4-Hydroxypropanolol [periplasm]. 4-Hydroxypropanolol diffusion extracellular to periplasm, no gene assigned.
- 4-Hydroxy Triazolam Glucuronide [extracellular space] <=> 4-Hydroxy Triazolam Glucuronide [periplasm]. 4-Hydroxy Triazolam Glucuronide diffusion extracellular to periplasm, no gene assigned.
- 4-Hydroxytriazolam [extracellular space] <=> 4-Hydroxytriazolam [periplasm]. 4-Hydroxytriazolam diffusion extracellular to periplasm, no gene assigned.
- 4-Hydroxyvoriconazole Glucuronide [extracellular space] <=> 4-Hydroxyvoriconazole Glucuronide [periplasm]. 4-Hydroxyvoriconazole Glucuronide diffusion extracellular to periplasm, no gene assigned.
- 4-Hydroxyvoriconazole [extracellular space] <=> 4-Hydroxyvoriconazole [periplasm]. 4-Hydroxyvoriconazole diffusion extracellular to periplasm, no gene assigned.
- 5-Fluorouracil [extracellular space] <=> 5-Fluorouracil [periplasm]. 5-Fluorouracil diffusion extracellular to periplasm, no gene assigned.
- 5-Fluorouracil [periplasm] <=> 5-Fluorouracil [cytosol]. 5-Fluorouracil transport via Faciliated Diffusion, periplasmatic, no gene assigned.
- 5-hydroxy-fluvastatin-glucuronide [extracellular space] <=> 5-hydroxy-fluvastatin-glucuronide [periplasm]. 5-hydroxy-fluvastatin-glucuronide diffusion extracellular to periplasm, no gene assigned.
- 5-hydroxy-fluvastatin [extracellular space] <=> 5-hydroxy-fluvastatin [periplasm]. 5-hydroxy-fluvastatin diffusion extracellular to periplasm, no gene assigned.
- 5-Hydroxy-Sulfapyridine-O-Glucuronide [extracellular space] <=> 5-Hydroxy-Sulfapyridine-O-Glucuronide [periplasm]. 5-Hydroxy-Sulfapyridine-O-Glucuronide diffusion extracellular to periplasm, no gene assigned.
- 5-Hydroxy-Sulfapyridine [extracellular space] <=> 5-Hydroxy-Sulfapyridine [periplasm]. 5-Hydroxy-Sulfapyridine diffusion extracellular to periplasm, no gene assigned.
- 6-beta-OH-gliclazide-glucuronide [extracellular space] <=> 6-beta-OH-gliclazide-glucuronide [periplasm]. 6-beta-OH-gliclazide-glucuronide diffusion extracellular to periplasm, no gene assigned.
- 6-beta-OH-gliclazide [extracellular space] <=> 6-beta-OH-gliclazide [periplasm]. 6-beta-OH-gliclazide diffusion extracellular to periplasm, no gene assigned.
- 6-hydroxy-fluvastatin-glucuronide [extracellular space] <=> 6-hydroxy-fluvastatin-glucuronide [periplasm]. 6-hydroxy-fluvastatin-glucuronide diffusion extracellular to periplasm, no gene assigned.
- 6-hydroxy-fluvastatin [extracellular space] <=> 6-hydroxy-fluvastatin [periplasm]. 6-hydroxy-fluvastatin diffusion extracellular to periplasm, no gene assigned.
- 7-Aminoclonazepam [extracellular space] <=> 7-Aminoclonazepam [periplasm]. 7-Aminoclonazepam diffusion extracellular to periplasm, no gene assigned.
- 7-Aminoclonazepam [periplasm] <=> 7-Aminoclonazepam [cytosol]. 7-Aminoclonazepam transport, reversible, hypothetical reaction, periplasmatic, no gene assigned.
- 7-beta-OH-gliclazide-glucuronide [extracellular space] <=> 7-beta-OH-gliclazide-glucuronide [periplasm]. 7-beta-OH-gliclazide-glucuronide diffusion extracellular to periplasm, no gene assigned.
- 7-beta-OH-gliclazide [extracellular space] <=> 7-beta-OH-gliclazide [periplasm]. 7-beta-OH-gliclazide diffusion extracellular to periplasm, no gene assigned.
- 7-hydroxy-Efavirenz Glucuronide [extracellular space] <=> 7-hydroxy-Efavirenz Glucuronide [periplasm]. 7-hydroxy-Efavirenz Glucuronide diffusion extracellular to periplasm, no gene assigned.
- 7-hydroxy-Efavirenz [extracellular space] <=> 7-hydroxy-Efavirenz [periplasm]. 7-hydroxy-Efavirenz diffusion extracellular to periplasm, no gene assigned.
- 8,14-Dihydroxyefavirenz Glucuronide [extracellular space] <=> 8,14-Dihydroxyefavirenz Glucuronide [periplasm]. 8,14-Dihydroxyefavirenz Glucuronide diffusion extracellular to periplasm, no gene assigned.
- 8,14-Dihydroxyefavirenz [extracellular space] <=> 8,14-Dihydroxyefavirenz [periplasm]. 8,14-Dihydroxyefavirenz diffusion extracellular to periplasm, no gene assigned.
- 8-hydroxy-Efavirenz Glucuronide [extracellular space] <=> 8-hydroxy-Efavirenz Glucuronide [periplasm]. 8-hydroxy-Efavirenz Glucuronide diffusion extracellular to periplasm, no gene assigned.
- 8-hydroxy-Efavirenz [extracellular space] <=> 8-hydroxy-Efavirenz [periplasm]. 8-hydroxy-Efavirenz diffusion extracellular to periplasm, no gene assigned.
- Acetaminophen glucuronide [extracellular space] <=> Acetaminophen glucuronide [periplasm]. Acetaminophen glucuronide diffusion extracellular to periplasm, no gene assigned.
- Acetaminophen Glucuronide [extracellular space] <=> Acetaminophen Glucuronide [periplasm]. Acetaminophen Glucuronide diffusion extracellular to periplasm, no gene assigned.
- acetaminophen/ paracetamol [extracellular space] <=> acetaminophen/ paracetamol [periplasm]. acetaminophen/ paracetamol diffusion extracellular to periplasm, no gene assigned.
- Acetyl 4-Aminobenzoylglycine Glucuronide [extracellular space] <=> Acetyl 4-Aminobenzoylglycine Glucuronide [periplasm]. Acetyl 4-Aminobenzoylglycine Glucuronide diffusion extracellular to periplasm, no gene assigned.
- Acetyl 4-Aminobenzoylglycine [extracellular space] <=> Acetyl 4-Aminobenzoylglycine [periplasm]. Acetyl 4-Aminobenzoylglycine diffusion extracellular to periplasm, no gene assigned.
- Acetate [extracellular space] <=> Acetate [periplasm]. acetate diffusion extracellular to periplasm, no gene assigned.
- Acetate [periplasm] <=> Acetate [cytosol]. acetate transporter, periplasmatic, no gene assigned.
- Adenosine [extracellular space] <=> Adenosine [periplasm]. Adenosine diffusion extracellular to periplasm, no gene assigned.
- Adenosine [periplasm] + H+ [periplasm] <=> Adenosine [cytosol] + H+ [cytosol]. Adenosine Transport Cnt3, periplasmatic, no gene assigned.
- Adenosylcobalamin [extracellular space] <=> Adenosylcobalamin [periplasm]. Adenosylcobalamin diffusion extracellular to periplasm, no gene assigned.
- Adenosylcobalamin [periplasm] + ATP [cytosol] + H2O [cytosol] => Adenosylcobalamin [cytosol] + ADP [cytosol] + H+ [cytosol] + phosphate [cytosol]. Adenosylcobalamin transport via ABC system, periplasmatic, no gene assigned.
- 4-Hydroxyalprazolam Glucuronide [extracellular space] <=> 4-Hydroxyalprazolam Glucuronide [periplasm]. 4-Hydroxyalprazolam Glucuronide diffusion extracellular to periplasm, no gene assigned.
- 4-Hydroxyalprazolam [extracellular space] <=> 4-Hydroxyalprazolam [periplasm]. 4-Hydroxyalprazolam diffusion extracellular to periplasm, no gene assigned.
- Alpha-Hydroxyalprazolam Glucuronide [extracellular space] <=> Alpha-Hydroxyalprazolam Glucuronide [periplasm]. Alpha-Hydroxyalprazolam Glucuronide diffusion extracellular to periplasm, no gene assigned.
- Alpha-Hydroxyalprazolam [extracellular space] <=> Alpha-Hydroxyalprazolam [periplasm]. Alpha-Hydroxyalprazolam diffusion extracellular to periplasm, no gene assigned.
- Desmethylalfentanil Glucuronide (AM14 Glucuronide) [extracellular space] <=> Desmethylalfentanil Glucuronide (AM14 Glucuronide) [periplasm]. Desmethylalfentanil Glucuronide (AM14 Glucuronide) diffusion extracellular to periplasm, no gene assigned.
- Desmethylalfentanil (AM14) [extracellular space] <=> Desmethylalfentanil (AM14) [periplasm]. Desmethylalfentanil (AM14) diffusion extracellular to periplasm, no gene assigned.
- AM1c (cyclosporine) [extracellular space] <=> AM1c (cyclosporine) [periplasm]. AM1c (cyclosporine) diffusion extracellular to periplasm, no gene assigned.
- AM1c-glucuronide (cyclosporine) [extracellular space] <=> AM1c-glucuronide (cyclosporine) [periplasm]. AM1c-glucuronide (cyclosporine) diffusion extracellular to periplasm, no gene assigned.
- N-(4-Hydroxyphenyl)Propanamide Glucuronide (AM5 Glucuronide) [extracellular space] <=> N-(4-Hydroxyphenyl)Propanamide Glucuronide (AM5 Glucuronide) [periplasm]. N-(4-Hydroxyphenyl)Propanamide Glucuronide (AM5 Glucuronide) diffusion extracellular to periplasm, no gene assigned.
- N-(4-Hydroxyphenyl)Propanamide (AM5) [extracellular space] <=> N-(4-Hydroxyphenyl)Propanamide (AM5) [periplasm]. N-(4-Hydroxyphenyl)Propanamide (AM5) diffusion extracellular to periplasm, no gene assigned.
- Desmethylnoralfentanil Glucuronide (AM6 Glucuronide) [extracellular space] <=> Desmethylnoralfentanil Glucuronide (AM6 Glucuronide) [periplasm]. Desmethylnoralfentanil Glucuronide (AM6 Glucuronide) diffusion extracellular to periplasm, no gene assigned.
- Desmethylnoralfentanil (AM6) [extracellular space] <=> Desmethylnoralfentanil (AM6) [periplasm]. Desmethylnoralfentanil (AM6) diffusion extracellular to periplasm, no gene assigned.
- Carboxylamiodarone Glucuronide (M19) [extracellular space] <=> Carboxylamiodarone Glucuronide (M19) [periplasm]. Carboxylamiodarone Glucuronide (M19) diffusion extracellular to periplasm, no gene assigned.
- Carboxylamiodarone (M12) [extracellular space] <=> Carboxylamiodarone (M12) [periplasm]. Carboxylamiodarone (M12) diffusion extracellular to periplasm, no gene assigned.
- Amiodarone Glucuronide (M16) [extracellular space] <=> Amiodarone Glucuronide (M16) [periplasm]. Amiodarone Glucuronide (M16) diffusion extracellular to periplasm, no gene assigned.
- Amiodarone [extracellular space] <=> Amiodarone [periplasm]. Amiodarone diffusion extracellular to periplasm, no gene assigned.
- Amantadine M6 Glucuronide [extracellular space] <=> Amantadine M6 Glucuronide [periplasm]. Amantadine M6 Glucuronide diffusion extracellular to periplasm, no gene assigned.
- Oxidation Product Of M3 M6 [extracellular space] <=> Oxidation Product Of M3 M6 [periplasm]. Oxidation Product Of M3 M6 diffusion extracellular to periplasm, no gene assigned.
- 4-Aminobenzoylglycine Glucuronide [extracellular space] <=> 4-Aminobenzoylglycine Glucuronide [periplasm]. 4-Aminobenzoylglycine Glucuronide diffusion extracellular to periplasm, no gene assigned.
- 4-Aminobenzoylglycine [extracellular space] <=> 4-Aminobenzoylglycine [periplasm]. 4-Aminobenzoylglycine diffusion extracellular to periplasm, no gene assigned.
- 7-Amino Nitrozepam [extracellular space] <=> 7-Amino Nitrozepam [periplasm]. 7-Amino Nitrozepam diffusion extracellular to periplasm, no gene assigned.
- 7-Amino Nitrozepam [periplasm] <=> 7-Amino Nitrozepam [cytosol]. 7-Amino Nitrozepam transport, reversible, hypothetical reaction, periplasmatic, no gene assigned.
- Arabinotriose [extracellular space] <=> Arabinotriose [periplasm]. Arabinotriose diffusion extracellular to periplasm, no gene assigned.
- L-arabinose [extracellular space] <=> L-arabinose [periplasm]. L-arabinose diffusion extracellular to periplasm, no gene assigned.
- L-arabinose [periplasm] + H+ [periplasm] <=> L-arabinose [cytosol] + H+ [cytosol]. L-arabinose transport via proton symport, periplasmatic, no gene assigned.
- L-arginine [extracellular space] <=> L-arginine [periplasm]. L-arginine diffusion extracellular to periplasm, no gene assigned.
- L-arginine [periplasm] + Ornithine [cytosol] <=> L-arginine [cytosol] + Ornithine [periplasm]. Y+Lat2 Utilized Transport, periplasmatic, no gene assigned.
- Ornithine [extracellular space] <=> Ornithine [periplasm]. Ornithine diffusion extracellular to periplasm, no gene assigned.
- Arsenobetaine [extracellular space] <=> Arsenobetaine [periplasm]. Arsenobetaine diffusion extracellular to periplasm, no gene assigned.
- Arsenobetaine [periplasm] + ATP [cytosol] + H2O [cytosol] => ADP [cytosol] + Arsenobetaine [cytosol] + H+ [cytosol] + phosphate [cytosol]. arsenobetaine transport in via ABC system, periplasmatic, no gene assigned.
- atorvastatin-acid [extracellular space] <=> atorvastatin-acid [periplasm]. atorvastatin-acid diffusion extracellular to periplasm, no gene assigned.
- atorvastatin-acyl-glucuronide / G2 [extracellular space] <=> atorvastatin-acyl-glucuronide / G2 [periplasm]. atorvastatin-acyl-glucuronide / G2 diffusion extracellular to periplasm, no gene assigned.
- atorvastatin-ether-glucuronide -G1 [extracellular space] <=> atorvastatin-ether-glucuronide -G1 [periplasm]. atorvastatin-ether-glucuronide -G1 diffusion extracellular to periplasm, no gene assigned.
- atorvastatin-lactone-ether-glucuronide / G3 [extracellular space] <=> atorvastatin-lactone-ether-glucuronide / G3 [periplasm]. atorvastatin-lactone-ether-glucuronide / G3 diffusion extracellular to periplasm, no gene assigned.
- atorvastatin-lactone [extracellular space] <=> atorvastatin-lactone [periplasm]. atorvastatin-lactone diffusion extracellular to periplasm, no gene assigned.
- Bis-(P-Hydroxy-Phenyl)-Pyridyl-2-Methane Glucuronide [extracellular space] <=> Bis-(P-Hydroxy-Phenyl)-Pyridyl-2-Methane Glucuronide [periplasm]. Bis-(P-Hydroxy-Phenyl)-Pyridyl-2-Methane Glucuronide diffusion extracellular to periplasm, no gene assigned.
- (Bis-(P-Hydroxyphenyl)-Pyridyl-2-Methane [extracellular space] <=> (Bis-(P-Hydroxyphenyl)-Pyridyl-2-Methane [periplasm]. (Bis-(P-Hydroxyphenyl)-Pyridyl-2-Methane diffusion extracellular to periplasm, no gene assigned.
- BILR 355 [extracellular space] <=> BILR 355 [periplasm]. BILR 355 diffusion extracellular to periplasm, no gene assigned.
- BILR M10 [extracellular space] <=> BILR M10 [periplasm]. BILR M10 diffusion extracellular to periplasm, no gene assigned.
- BILR M12 [extracellular space] <=> BILR M12 [periplasm]. BILR M12 diffusion extracellular to periplasm, no gene assigned.
- BILR M14 [extracellular space] <=> BILR M14 [periplasm]. BILR M14 diffusion extracellular to periplasm, no gene assigned.
- BILR M15 [extracellular space] <=> BILR M15 [periplasm]. BILR M15 diffusion extracellular to periplasm, no gene assigned.
- BILR M16 [extracellular space] <=> BILR M16 [periplasm]. BILR M16 diffusion extracellular to periplasm, no gene assigned.
- BILR M7 [extracellular space] <=> BILR M7 [periplasm]. BILR M7 diffusion extracellular to periplasm, no gene assigned.
- Brivudine [extracellular space] <=> Brivudine [periplasm]. Brivudine diffusion extracellular to periplasm, no gene assigned.
- Brivudine [periplasm] + H+ [periplasm] => Brivudine [cytosol] + H+ [cytosol]. Brivudine transport in via proton symport, periplasmatic, no gene assigned.
- Bosentan Glucuronide [extracellular space] <=> Bosentan Glucuronide [periplasm]. Bosentan Glucuronide diffusion extracellular to periplasm, no gene assigned.
- Bosentan [extracellular space] <=> Bosentan [periplasm]. Bosentan diffusion extracellular to periplasm, no gene assigned.
- (E)-5-(2-Bromovinyl)Uracil [cytosol] => (E)-5-(2-Bromovinyl)Uracil [periplasm]. (E)-5-(2-Bromovinyl)Uracil export, periplasmatic, no gene assigned.
- (E)-5-(2-Bromovinyl)Uracil [extracellular space] <=> (E)-5-(2-Bromovinyl)Uracil [periplasm]. (E)-5-(2-Bromovinyl)Uracil diffusion extracellular to periplasm, no gene assigned.
- Benzoic Acid Glucuronide [extracellular space] <=> Benzoic Acid Glucuronide [periplasm]. Benzoic Acid Glucuronide diffusion extracellular to periplasm, no gene assigned.
- benzoate [extracellular space] <=> benzoate [periplasm]. benzoate diffusion extracellular to periplasm, no gene assigned.
- chenodeoxycholate [extracellular space] <=> chenodeoxycholate [periplasm]. chenodeoxycholate diffusion extracellular to periplasm, no gene assigned.
- calcium(2+) [extracellular space] <=> calcium(2+) [periplasm]. calcium(2+) diffusion extracellular to periplasm (EC 3.6.3.8), no gene assigned.
- ATP [cytosol] + calcium(2+) [periplasm] + H2O [cytosol] => ADP [cytosol] + calcium(2+) [cytosol] + H+ [cytosol] + phosphate [cytosol]. calcium transport via ABC system, periplasmatic (EC 3.6.3, 3.6.3.8), no gene assigned.
- S-carboxy ibuprofen glucuronide [extracellular space] <=> S-carboxy ibuprofen glucuronide [periplasm]. S-carboxy ibuprofen glucuronide diffusion extracellular to periplasm, no gene assigned.
- S-carboxy ibuprofen [extracellular space] <=> S-carboxy ibuprofen [periplasm]. S-carboxy ibuprofen diffusion extracellular to periplasm, no gene assigned.
- Cob(I)alamin [extracellular space] <=> Cob(I)alamin [periplasm]. Cob(I)alamin diffusion extracellular to periplasm, no gene assigned.
- ATP [cytosol] + Cob(I)alamin [periplasm] + H2O [cytosol] => ADP [cytosol] + Cob(I)alamin [cytosol] + H+ [cytosol] + phosphate [cytosol]. Cob(1)alamin transport via ABC system, periplasmatic (EC 3.6.3.33), no gene assigned.
- Cob(II)alamin [extracellular space] <=> Cob(II)alamin [periplasm]. Cob(II)alamin diffusion extracellular to periplasm, no gene assigned.
- ATP [cytosol] + Cob(II)alamin [periplasm] + H2O [cytosol] => ADP [cytosol] + Cob(II)alamin [cytosol] + H+ [cytosol] + phosphate [cytosol]. Cob(II)alamin transport via ABC system, periplasmatic, no gene assigned.
- Carbamazepine Glucuronide [extracellular space] <=> Carbamazepine Glucuronide [periplasm]. Carbamazepine Glucuronide diffusion extracellular to periplasm, no gene assigned.
- Carbamazepine [extracellular space] <=> Carbamazepine [periplasm]. Carbamazepine diffusion extracellular to periplasm, no gene assigned.
- ATP [cytosol] + Cadmium [cytosol] + H2O [cytosol] => ADP [cytosol] + Cadmium [periplasm] + H+ [cytosol] + phosphate [cytosol]. cadmium transport out via ABC system, periplasmatic, no gene assigned.
- Cadmium [extracellular space] <=> Cadmium [periplasm]. Cadmium diffusion extracellular to periplasm, no gene assigned.
- CD6168 Glucuronide [extracellular space] <=> CD6168 Glucuronide [periplasm]. CD6168 Glucuronide diffusion extracellular to periplasm, no gene assigned.
- CD6168 [extracellular space] <=> CD6168 [periplasm]. CD6168 diffusion extracellular to periplasm, no gene assigned.
- Chloramphenicol 3-Glucuronide [extracellular space] <=> Chloramphenicol 3-Glucuronide [periplasm]. Chloramphenicol 3-Glucuronide diffusion extracellular to periplasm, no gene assigned.
- Chloramphenicol [extracellular space] <=> Chloramphenicol [periplasm]. Chloramphenicol diffusion extracellular to periplasm, no gene assigned.
- Chloramphenicol [periplasm] <=> Chloramphenicol [cytosol]. Chloramphenicol transport, reversible, hypothetical reaction, periplasmatic, no gene assigned.
- Cholate [extracellular space] <=> Cholate [periplasm]. Cholate diffusion extracellular to periplasm, no gene assigned.
- Carboxycelecoxib Glucuronide [extracellular space] <=> Carboxycelecoxib Glucuronide [periplasm]. Carboxycelecoxib Glucuronide diffusion extracellular to periplasm, no gene assigned.
- Carboxycelecoxib [extracellular space] <=> Carboxycelecoxib [periplasm]. Carboxycelecoxib diffusion extracellular to periplasm, no gene assigned.
- Celecoxib Glucuronide [extracellular space] <=> Celecoxib Glucuronide [periplasm]. Celecoxib Glucuronide diffusion extracellular to periplasm, no gene assigned.
- Celecoxib [extracellular space] <=> Celecoxib [periplasm]. Celecoxib diffusion extracellular to periplasm, no gene assigned.
- Clopidogrel Carboxylic Acid [extracellular space] <=> Clopidogrel Carboxylic Acid [periplasm]. Clopidogrel Carboxylic Acid diffusion extracellular to periplasm, no gene assigned.
- Clopidogrel Acyl-Beta-D-Glucuronide [extracellular space] <=> Clopidogrel Acyl-Beta-D-Glucuronide [periplasm]. Clopidogrel Acyl-Beta-D-Glucuronide diffusion extracellular to periplasm, no gene assigned.
- Chloride [extracellular space] <=> Chloride [periplasm]. Chloride diffusion extracellular to periplasm, no gene assigned.
- Chloride [periplasm] <=> Chloride [cytosol]. Major Facilitator(MFS) TCDB:2.A.1.14.6, periplasmatic, no gene assigned.
- CO2 [extracellular space] <=> CO2 [periplasm]. carbon dioxide diffusion extracellular to periplasm, no gene assigned.
- CO2 [periplasm] <=> CO2 [cytosol]. CO2 Transporter via Diffusion, periplasmatic, no gene assigned.
- Co2+ [extracellular space] <=> Co2+ [periplasm]. Co2+ diffusion extracellular to periplasm, no gene assigned.
- Co2+ [cytosol] <=> Co2+ [periplasm]. cobalt transport in/out via permease (no H+), periplasmatic, no gene assigned.
- chromate [cytosol] + H+ [periplasm] <=> chromate [periplasm] + H+ [cytosol]. chromate transport out via proton antiport, periplasmatic, no gene assigned.
- chromate [extracellular space] <=> chromate [periplasm]. chromate diffusion extracellular to periplasm, no gene assigned.
- cerivastatin-M1 [extracellular space] <=> cerivastatin-M1 [periplasm]. cerivastatin-M1 diffusion extracellular to periplasm, no gene assigned.
- cerivastatin-M23 [extracellular space] <=> cerivastatin-M23 [periplasm]. cerivastatin-M23 diffusion extracellular to periplasm, no gene assigned.
- crotonobetaine [extracellular space] <=> crotonobetaine [periplasm]. crotonobetaine diffusion extracellular to periplasm, no gene assigned.
- ATP [cytosol] + crotonobetaine [periplasm] + H2O [cytosol] => ADP [cytosol] + crotonobetaine [cytosol] + H+ [cytosol] + phosphate [cytosol]. Crotono-betaine ABC transport, periplasmatic, no gene assigned.
- Cu2+ [extracellular space] <=> Cu2+ [periplasm]. Cu2+ diffusion extracellular to periplasm, no gene assigned.
- ATP [cytosol] + Cu2+ [periplasm] + H2O [cytosol] => ADP [cytosol] + Cu2+ [cytosol] + H+ [cytosol] + phosphate [cytosol]. Copper transport via ABC system, periplasmatic, no gene assigned.
- ATP [cytosol] + Cu2+ [cytosol] + H2O [cytosol] => ADP [cytosol] + Cu2+ [periplasm] + H+ [cytosol] + phosphate [cytosol]. Copper export via ATPase, periplasmatic, no gene assigned.
- cerivastatin-M1-glucuronide [extracellular space] <=> cerivastatin-M1-glucuronide [periplasm]. cerivastatin-M1-glucuronide diffusion extracellular to periplasm, no gene assigned.

Subsystem: Transport, periplasmatic